Organism: Saccharomyces cerevisiae S288C
Source: YMDB

## Proteins
Probable 1-acyl-sn-glycerol-3-phosphate acyltransferase (SLC1, YDL052C, P33333); Glycerol-3-phosphate O-acyltransferase 1 (GPT1, YBL011W, P32784); Glycerol-3-phosphate O-acyltransferase 2 (GPT2, YKR067W, P36148); Lysophospholipid acyltransferase (ALE1, YOR175C, Q08548); CDP-diacylglycerol--glycerol-3-phosphate 3-phosphatidyltransferase (PGS1, YCL004W, P25578); Phosphatidate cytidylyltransferase (CDS1, YBR029C, P38221); Cardiolipin synthase (CRD1, YDL142C, Q07560); Lipase 5 (TGL5, YOR081C, Q12043); Lipase 4 (TGL4, YKR089C, P36165); Phosphatidylglycerophosphatase GEP4, mitochondrial (GEP4, YHR100C, P38812); Taz1p (N1NWI7); Cld1p (N1P9W4); Mitochondrial distribution and morphology protein 35 (MDM35, YKL053C-A, O60200); Mitochondrial distribution and morphology protein 10 (MDM10, YAL010C, P18409); Maintenance of mitochondrial morphology protein 1 (MMM1, YLL006W, P41800); Mitochondrial distribution and morphology protein 34 (MDM34, YGL219C, P53083); Phosphatidate cytidylyltransferase, mitochondrial (TAM41, YGR046W, P53230); Protein UPS1, mitochondrial (UPS1, YLR193C, Q05776); Lysophosphatidic acid:oleoyl-CoA acyltransferase 1 (LOA1, YPR139C, Q06508); Mitochondrial distribution and morphology protein 12 (MDM12, YOL009C, Q92328)

## Metabolites
Coenzyme A; Glycerol 3-phosphate; Pyrophosphate; LPA(16:0/0:0); Cytidine triphosphate; Palmityl-CoA; Dihydroxyacetone phosphate; Cytidine monophosphate; NADPH; NADP; hexadec-2-enoyl-CoA; palmitoyl-CoA; hydron; water; phosphate; PA(16:0/16:1(9Z)); CL(15:1(11Z)/15:1(11Z)/16:1(9Z)/20:1(13Z)); 1-MLCL(0:0/16:0/16:0/16:0); 2-MLCL(16:0/16:0/16:0/0:0); CDP-DG(15:1(11Z)/15:1(11Z)); CDP-DG(16:1(9Z)/20:1(13Z)); PA(15:1(11Z)/15:1(11Z)); PGP(15:1(11Z)/15:1(11Z)); PG(15:1(11Z)/15:1(11Z)); Glycerone phosphate

## Reactions of these enzymes among the pathway's metabolites
1. PA(15:1(11Z)/15:1(11Z)) + Hydrogen Ion + Cytidine triphosphate => Pyrophosphate + CDP-DG(15:1(11Z)/15:1(11Z)); enzyme: Phosphatidate cytidylyltransferase (CDS1), Phosphatidate cytidylyltransferase, mitochondrial (TAM41)
2. CDP-DG(15:1(11Z)/15:1(11Z)) + Glycerol 3-phosphate => PGP(15:1(11Z)/15:1(11Z)) + Hydrogen Ion + Cytidine monophosphate; enzyme: CDP-diacylglycerol--glycerol-3-phosphate 3-phosphatidyltransferase (PGS1)
3. PGP(15:1(11Z)/15:1(11Z)) + Water => Phosphate + PG(15:1(11Z)/15:1(11Z)); enzyme: Phosphatidylglycerophosphatase GEP4, mitochondrial (GEP4)
4. PG(15:1(11Z)/15:1(11Z)) + CDP-DG(16:1(9Z)/20:1(13Z)) => Cytidine monophosphate + Hydrogen Ion + CL(15:1(11Z)/15:1(11Z)/16:1(9Z)/20:1(13Z)); enzyme: Cardiolipin synthase (CRD1)
5. CL(15:1(11Z)/15:1(11Z)/16:1(9Z)/20:1(13Z)) => 1-MLCL(0:0/16:0/16:0/16:0); enzyme: Cld1p (N1P9W4)
6. 2-MLCL(16:0/16:0/16:0/0:0) => CL(15:1(11Z)/15:1(11Z)/16:1(9Z)/20:1(13Z)); enzyme: Taz1p (N1NWI7)

Pathway: Cardiolipin Biosynthesis CL(15:1(11Z)/15:1(11Z)/16:1(9Z)/20:1(13Z)) (PW011862)